One subsystem of AGORA2 Salmonella enterica subsp enterica serovar Agona str 52 F 08, a genome-scale metabolic model of Salmonella enterica subsp enterica serovar Agona str 52 F 08, version 2.01: 20 reactions and 35 genes.

1. aspartate kinase, irreversible
   L-aspartate + ATP => 4-Phospho-L-aspartate + ADP  (cytosol)
   Genes: 1265655.3.3659.peg or 1265655.3.3755.peg or 1265655.3.4222.peg

2. aspartate-semialdehyde dehydrogenase, EC 1.2.1.11
   L-Aspartate 4-semialdehyde + NADP+ + phosphate <=> 4-Phospho-L-aspartate + H+ + NADPH  (cytosol)
   Genes: 1265655.3.1939_2.peg
   MetaNetX MNXR832

3. Choline sulfate sulfohydrolase, EC 3.1.6.6
   Choline sulfate + H2O => Choline + H+ + sulfate  (cytosol)
   Genes: SA52_RS11695
   MetaNetX MNXR1156

4. choline dehydrogenase, EC 1.1.1.-, 1.1.1.1
   Choline + NAD+ => betaine aldehyde + H+ + NADH  (cytosol)
   Genes: SA52_RS26370 or SA52_RS19390 or WP_000152567.1 or WP_000864936.1 or SA52_RS18475
   Rhea 33054; KEGG R08557; MetaNetX MNXR96697

5. homoserine dehydrogenase (NADH), EC 1.1.1.3
   L-homoserine + NAD+ <=> L-Aspartate 4-semialdehyde + H+ + NADH  (cytosol)
   Genes: 1265655.3.3755_1.peg or 1265655.3.4222_1.peg
   MetaNetX MNXR3044

6. homoserine dehydrogenase (NADPH), EC 1.1.1.3
   L-homoserine + NADP+ <=> L-Aspartate 4-semialdehyde + H+ + NADPH  (cytosol)
   Genes: 1265655.3.3755.peg or 1265655.3.4222.peg
   MetaNetX MNXR3045

7. homoserine kinase, EC 2.7.1.39
   ATP + L-homoserine => ADP + H+ + O-phosphonato-L-homoserine(2-)  (cytosol)
   Genes: 1265655.3.4221_6.peg
   Rhea 13988; KEGG R01771; MetaNetX MNXR100737

8. Threonine Synthase, EC 4.2.3.1
   H2O + O-phosphonato-L-homoserine(2-) => phosphate + L-threonine  (cytosol)
   Genes: 1265655.3.4220.peg
   KEGG R01466; MetaNetX MNXR104846

9. Threonine aldolase
   L-threonine => Acetaldehyde + Glycine  (cytosol)
   Genes: 1265655.3.1565.peg

10. glycine-cleavage complex, EC 1.4.4.2
   Glycine + H+ + Lipoylprotein => S-Aminomethyldihydrolipoylprotein + CO2  (cytosol)
   Genes: SA52_RS10845
   MetaNetX MNXR55549

11. glycine cleavage complex, EC 2.1.2.10
   S-Aminomethyldihydrolipoylprotein + 5,6,7,8-Tetrahydrofolate => Dihydrolipolprotein + 5,10-Methylenetetrahydrofolate + Ammonium  (cytosol)
   Genes: (SA52_RS10850 and SA52_RS10855) or (WP_001028589.1 or SA52_RS12160)
   MetaNetX MNXR82977

12. glycine-cleavage complex, EC 1.8.1.4
   Dihydrolipolprotein + NAD+ => H+ + Lipoylprotein + NADH  (cytosol)
   Genes: (SA52_RS10850 and SA52_RS10845) or (unknown gene and SA52_RS10850 and unknown gene) or WP_000972961.1
   MetaNetX MNXR2572

13. Glycine Hydroxymethyltransferase, Reversible, EC 2.1.2.1
   L-serine + 5,6,7,8-Tetrahydrofolate <=> Glycine + H2O + 5,10-Methylenetetrahydrofolate  (cytosol)
   Genes: 1265655.3.1263.peg
   Rhea 15484; KEGG R00945; MetaNetX MNXR100142

14. glycine C-acetyltransferase irreversible
   Acetyl-CoA + Glycine => L-2-amino-3-oxobutanoic acid + CoA  (cytosol)
   Genes: 1265655.3.1753_4.peg

15. L-threonine dehydrogenase, EC 1.1.1.103
   NAD+ + L-threonine => L-2-amino-3-oxobutanoic acid + H+ + NADH  (cytosol)
   Genes: 1265655.3.1754.peg
   MetaNetX MNXR69968

16. L-Threonine Deaminase, EC 4.3.1.19
   L-threonine => 2-Oxobutanoate + Ammonium  (cytosol)
   Genes: 1265655.3.2084_2.peg or 1265655.3.3896_3.peg
   KEGG R00996; MetaNetX MNXR104714

17. O-carbamoyl-L-serine ammonia-lyase (decarboxylating; pyruvate-forming)
   H2O + H+ + O-Carbamoyl-L-serine <=> CO2 + 2 Ammonium + Pyruvate  (cytosol)
   Genes: WP_000624277.1 or WP_000626384.1 or WP_001518989.1

18. Phosphoserine Transaminase, EC 2.6.1.52
   3-phosphonatooxypyruvate(3-) + L-glutamate => 2-Oxoglutarate + O-Phospho-L-serine  (cytosol)
   Genes: 1265655.3.2889_2.peg
   Rhea 14332; KEGG R04173; MetaNetX MNXR103225

19. Phosphoserine Phosphatase (L-Serine), EC 3.1.3.3
   H2O + O-Phospho-L-serine => phosphate + L-serine  (cytosol)
   Genes: 1265655.3.3485_4.peg or 1265655.3.4244_4.peg or 1265655.3.4245_4.peg
   Rhea 21211; KEGG R00582; MetaNetX MNXR103260

20. d_Serine deaminase, EC 4.3.1.18
   D-serine => Ammonium + Pyruvate  (cytosol)
   Genes: WP_000427987.1 or SA52_RS14180
   MetaNetX MNXR84189

Subsystem: Glycine, serine, alanine, and threonine metabolism